AGORA2 Escherichia coli O103H25 str CVM9340, a genome-scale metabolic model of Escherichia coli O103H25 str CVM9340: subsystems with one or two reactions

Zeatin biosynthesis
- ATP + Dimethylallyl diphosphate + proton <=> Isopentenyladenosine-5-triphosphate + Diphosphate in the cytosol. 2-Isopentenyl-diphosphate:ATP delta2-isopentenyltransferase, encoded by BD78_RS03110 or WP_000764731.1.
- ADP + Dimethylallyl diphosphate + proton <=> Isopnetenyladenosine-5-diphosphate + Diphosphate in the cytosol. 2-Isopentenyl-diphosphate:ADP delta2-isopentenyltransferase, encoded by BD78_RS03110 or WP_000764731.1.

Toluene degradation
- (Hydroxymethylphenyl)succinyl-CoA + Nicotinamide adenine dinucleotide <=> Benzoylsuccinyl-CoA + proton + Nicotinamide adenine dinucleotide - reduced in the cytosol. (3S)-3-Hydroxyacyl-CoA:NAD+ oxidoreductase, encoded by BD78_RS04170 or BD78_RS18870.
- 4-Methylmuconolactone <=> 3-Methylmuconolactone in the cytosol. 4-Carboxymethyl-4-methylbut-2-en-1,4-olide methylmutase, encoded by WP_001295318.1.

Carbon fixation pathways in prokaryotes
- 3-hydroxypropanoyl-CoA(4-) <=> Water + acryloyl-CoA(4-) in the cytosol. 3-Hydroxypropionyl-CoA hydro-lyase, encoded by (BD78_RS18870 or BD78_RS04170) or (WP_001069467.1 or BD78_RS09360).

Glycine, serine and threonine metabolism
- 2-Aminobut-2-enoate + Water <=> 2-Oxobutanoate + Ammonium in the cytosol. 2-Aminobut-2-enoate aminohydrolase (spontaneous), encoded by BD78_RS16745.

Atrazine degradation
- Biuret + Water <=> Allophanate + Ammonium in the cytosol. biuret amidohydrolase, encoded by WP_000114984.1 or BD78_RS16175.
- Biuret + Water + proton <=> Carbon dioxide + Ammonium + Urea in the cytosol. Biuret amidohydrolase, encoded by WP_000114984.1 or BD78_RS16175.

Transport, extracellular
- Benzamide [extracellular space] <=> Benzamide [periplasm]. Benzamide diffusion extracellular to periplasm, no gene assigned.

C5-branched dibasic acid metabolism
- (3S)-Citryl-CoA <=> Acetyl-CoA + proton + Oxaloacetate in the cytosol. (3S)-citryl-CoA oxaloacetate-lyase (acetyl-CoA-forming), encoded by WP_000478671.1 or BD78_RS15475.

Oxidative phosphorylation
- 2 Ferrocytochrome C + Hydrogen peroxide + 2 proton => 2 Ferricytochrome c + 2 Water in the cytosol. Cytochrome c peroxidase (EC 1.11.1.5), encoded by WP_000784821.1.
- Water + Diphosphate => proton + 2 hydrogenphosphate in the cytosol. Inorganic Diphosphatase (EC 3.6.1.1), encoded by BD78_RS14760 or WP_000055072.1.

Steroid metabolism
- 25(S)-trihydroxycoprostanoyl-CoA + Nicotinamide adenine dinucleotide <=> 3a,7a-Dihydroxy-5b-24-oxocholestanoyl-CoA + proton + Nicotinamide adenine dinucleotide - reduced in the cytosol. 3alpha,7alpha,24-trihydroxy-5beta-cholestanoyl-CoA oxidoreductase (NAD), encoded by BD78_RS04170 or BD78_RS18870.
- 11-deoxycorticosterone <=> 20-Hydroxy-3-oxopregn-4-en-21-al in the cytosol. 11-Deoxycorticosterone ketol-isomerase, encoded by WP_000724173.1 or BD78_RS24855.

Biosynthesis of siderophore group nonribosomal peptides
- Water + Isochorismate => 2,3-Dihydro-2,3-dihydroxybenzoate + Pyruvate in the cytosol. isochorismatase (EC 3.3.2.1), encoded by BD78_RS18690.
- 2,3-Dihydro-2,3-dihydroxybenzoate + Nicotinamide adenine dinucleotide <=> 2,3-Dihydroxybenzoate + proton + Nicotinamide adenine dinucleotide - reduced in the cytosol. 2,3-dihydro-2,3-dihydroxybenzoate dehydrogenase (EC 1.3.1.28), encoded by BD78_RS18685.

Polyketide sugar unit biosynthesis
- CDP-4-dehydro-3-6-dideoxy-D-glucose + Water + Nicotinamide adenine dinucleotide <=> CDP-4-dehydro-6-deoxy-D-glucose + proton + Nicotinamide adenine dinucleotide - reduced in the cytosol. CDP-4-dehydro-3,6-dideoxy-D-glucose:NAD+ 3-oxydoreductase, encoded by WP_000667027.1 or WP_000643323.1.
- CDP-4-dehydro-3-6-dideoxy-D-glucose + Water + Nicotinamide adenine dinucleotide phosphate <=> CDP-4-dehydro-6-deoxy-D-glucose + proton + Nicotinamide adenine dinucleotide phosphate - reduced in the cytosol. CDP-4-dehydro-3,6-dideoxy-D-glucose:NADP+ 3-oxydoreductase, encoded by WP_000643323.1 or WP_000667027.1.

Nicotine degradation
- 2,3-Dimethylmalate <=> Propionate + Pyruvate in the cytosol. 2,3-Dimethylmalate pyruvate-lyase, encoded by WP_000639996.1.

Primary amine metabolism
- Flavin adenine dinucleotide oxidized + Water + trimethylamine => Flavin adenine dinucleotide reduced + proton + Trimethylamine N-oxide in the cytosol. NADH:trimethylamine-N-oxide oxidoreductase, irreversible, encoded by BD78_RS12640 or BD78_RS16290.
- 2 proton + Nicotinamide adenine dinucleotide - reduced + Trimethylamine N-oxide => Water + Nicotinamide adenine dinucleotide + trimethylamine in the cytosol. NADH:trimethylamine-N-oxide oxidorductase, irreversible, encoded by BD78_RS16290 or BD78_RS12640.

Diterpenoid biosynthesis
- 2-Oxoglutarate + Gibberellin A9 + O2 <=> Carbon dioxide + Gibberellin A4 + Succinate in the cytosol. (Gibberellin-9),2-oxoglutarate:oxygen oxidoreductase (3beta-hydroxylating), encoded by WP_000004024.1.
- 2-Oxoglutarate + Gibberellin 20 + O2 => Carbon dioxide + Gibberellin 1 + Succinate in the cytosol. (Gibberellin-20),2-oxoglutarate:oxygen oxidoreductase (3beta-hydroxylating), encoded by WP_000004024.1.

Heparan sulfate degradation
- Water + Lactulose => D-Fructose + D-Galactose in the cytosol. B-galactosidase (Lactulose), encoded by 1165940.3.428_12.peg.

tRNA Charging
- L-Glutamyl-tRNA(Glu) + proton + Nicotinamide adenine dinucleotide phosphate - reduced => L-Glutamate 1-semialdehyde + Nicotinamide adenine dinucleotide phosphate + tRNA (Glu) in the cytosol. glutamyl-tRNA reductase (EC 1.2.1.70), encoded by BD78_RS00765 or WP_000173200.1.
- ATP + L-glutamate + tRNA (Glu) => AMP + L-Glutamyl-tRNA(Glu) + Diphosphate in the cytosol. Glutamyl-tRNA synthetase (EC 6.1.1.17), encoded by BD78_RS01130.

Glycosphingolipid metabolism
- gibberellin A1(1-) + Water => GA2 + D-Galactose in the cytosol. Beta-Galactosidase (EC 3.2.1.23), encoded by BD78_RS23355.

Arachidonic acid metabolism
- 5(S)-HPETE(1-) + 2 Reduced glutathione => 5(S)-HETE + Oxidized glutathione + Water in the cytosol. Glutathione Peroxidase (EC 1.11.1.9), encoded by BD78_RS14110 or WP_001154187.1.

Bile acid synthesis
- 3a,7a-Dihydroxy-5b-24-oxocholestanoyl-CoA + Coenzyme A => chenodeoxycholoyl coenzyme a + Propanoyl-CoA in the cytosol. Propanoyl Coenzyme A C-Acyltransferase cytosolic, encoded by BD78_RS23365 or WP_001335915.1.
- Nicotinamide adenine dinucleotide + 5beta-cholestane-3alpha,7alpha,26-triol <=> proton + Nicotinamide adenine dinucleotide - reduced + 3alpha,7alpha-dihydroxy-5beta-cholestan-26-al in the cytosol. Alcohol Dehydrogenase Bile Acid Biosynthesis, encoded by BD78_RS02645 or WP_001443420.1 or WP_000737360.1 or BD78_RS10325 or WP_001349988.1 or BD78_RS19515 or BD78_RS13540 or BD78_RS20635 or WP_000645213.1 or BD78_RS00910.

Taurine and hypotaurine metabolism
- L-cysteate(1-) + proton => Carbon dioxide + Taurine in the cytosol. 3-Sulfoalanine Carboxy-Lyase (EC 4.1.1.15, 4.1.1.29), encoded by WP_000978649.1 or WP_001295380.1.
- L-arginine + Taurine <=> Ornithine + Taurocyamine in the cytosol. L-arginine:taurine amidinotransferase, encoded by WP_001003723.1 or BD78_RS06790 or BD78_RS11115 or BD78_RS23415 or WP_000130189.1 or BD78_RS12440.

Histone phosphorylation
- Protein serine <=> [Protein]-D-serine in the cytosol. [Protein]-L-serine epimerase, encoded by WP_000201819.1 or BD78_RS05410.
- ATP + Protein histidine => ADP + proton + Protein N-pros-phosphohistidine in the cytosol. ATP:protein-L-histidine N(pi)-phosphotransferase, encoded by BD78_RS08220 or WP_000095707.1 or BD78_RS18070.

Limonene and pinene degradation
- cis-2-Methyl-5-isopropylhexa-2,5-dienal + Water + Nicotinamide adenine dinucleotide <=> cis-2-Methyl-5-isopropylhexa-2,5-dienoic acid + 2 proton + Nicotinamide adenine dinucleotide - reduced in the cytosol. cis-2-Methyl-5-isopropylhexa-2,5-dienal dehydrogenase, encoded by BD78_RS24100 or WP_001289165.1 or WP_000799956.1.
- Water + Nicotinamide adenine dinucleotide + trans-2-Methyl-5-isopropylhexa-2,5-dienal <=> 2 proton + Nicotinamide adenine dinucleotide - reduced + trans-2-Methyl-5-isopropylhexa-2,5-dienoic acid in the cytosol. trans-2-Methyl-5-isopropylhexa-2,5-dienal dehydrogenase, encoded by WP_001289165.1 or WP_000799956.1 or BD78_RS24100.

Naphthalene degradation
- 2-Methylnaphthalene + Fumarate => Naphthyl-2-methyl-succinic acid in the cytosol. Spore photoproduct lyase (EC 4.1.99.-), encoded by WP_001076997.1.
- Naphthyl-2-methyl-succinic acid + Succinyl-CoA <=> Naphthyl-2-methyl-succinyl-CoA + Succinate in the cytosol. Acetyl-CoA:acetoacetyl-CoA transferase, alpha subunit (EC 2.8.3.8) (EC 2.8.3.-), encoded by BD78_RS14035 and BD78_RS14035.

D-Arginine and D-ornithine metabolism
- Ornithine <=> D-ornithinium(1+) in the cytosol. Ornithine racemase, encoded by BD78_RS18870 or BD78_RS04170.

Cyanoamino acid metabolism
- (Z)-Phenylacetaldehyde oxime <=> Benzyl cyanide + Water in the cytosol. (Z)-phenylacetaldehyde-oxime hydro-lyase, encoded by BD78_RS20405 or WP_000197840.1 or BD78_RS00665.

CoA catabolism
- Water + pantetheine => cysteaminium + (R)-Pantothenate in the cytosol. (R)-Pantetheine Amidohydrolase (EC 3.5.1.92), encoded by BD78_RS08820 or WP_000368492.1.
- N-[(R)-pantothenoyl]-L-cysteinate + ATP <=> N-((R)-4-Phosphopantothenoyl)-L-cysteine + ADP + proton in the cytosol. ATP:Pantothenate 4-Phosphotransferase (EC 2.7.1.33), encoded by BD78_RS03955.

Lipoate metabolism
- ATP + Lipoate <=> lipoyl-AMP(1-) + Diphosphate in the cytosol. RE1944 (EC 2.3.1.65), encoded by BD78_RS10160 or BD78_RS10155.

Phosphatidylinositol phosphate metabolism
- Water + 1-phosphatidyl-1D-myo-inositol 3-phosphate(3-) <=> 1-phosphatidyl-1D-myo-inositol(1-) + hydrogenphosphate in the cytosol. RE3270C, encoded by WP_000106818.1.

Carbon fixation in photosynthetic organisms
- Water + Sedoheptulose 1,7-bisphosphate => hydrogenphosphate + Sedoheptulose 7-phosphate in the cytosol. Sedoheptulose 1,7-bisphosphate 1-phosphohydrolase, encoded by BD78_RS17500.

Isoquinoline alkaloid biosynthesis
- S-Adenosyl-L-methionine + Phospholipid olefinic fatty acid <=> S-Adenosyl-L-homocysteine + proton + Phospholipid methylene fatty acid in the cytosol. S-Adenosyl-L-methionine:unsaturated-phospholipid methyltransferase, encoded by BD78_RS18925.

Selenoamino acid metabolism
- ATP + Water + Selenide => AMP + hydrogenphosphate + Selenophosphate in the cytosol. Selenophosphate Synthase (EC 2.7.9.3), encoded by BD78_RS08920 or (WP_001297658.1 or WP_000371928.1).